Isoquinoline alkaloid biosynthesis in Staphylococcus warneri (strain SG1)
Subsystem of Path2Models BMID000000142563, a genome-scale metabolic model of Staphylococcus warneri (strain SG1). It holds 2 reactions and 1 gene.
The model assigns no subsystems; reactions are grouped by the KEGG pathway of their KEGG reaction, so a group may be only a fragment of its pathway. Arrows are two-way because the pipeline did not curate directions.

reaction | equation | compartment | EC | gene rule | PMID
MNXR32524_i: L-tyrosine:2-oxoglutarate aminotransferase | 2-oxoglutarate + L-tyrosine zwitterion <-> 3-(4-hydroxyphenyl)pyruvate + L-glutamate | intracellular | 2.6.1.1, 2.6.1.5, 2.6.1.57, 2.6.1.9 | A284_09695 | -
MNXR14134_i: L-Tyrosine:oxygen oxidoreductase (deaminating) | H(+) + H2O + dioxygen + L-tyrosine zwitterion <-> H(+) + NH4(+) + 3-(4-hydroxyphenyl)pyruvate + hydrogen peroxide | intracellular | 1.4.3.2 | A284_09695 | -